592026.3 (emmamglass/ProbioticsAndWomensHealth): Thiamine metabolism
Organism: Catonella morbi ATCC 51271
4 reactions and 5 genes.
The model file names no subsystems; reactions are grouped by the subsystem or pathway that their identifiers have in BiGG, VMH, KEGG or MetaCyc, so a group may be only a fragment of its pathway.
Identifiers like dvn:HQ394_00345 are KEGG genes, often of other species, which seem to stand in for this genome's matching genes.

1. ATP:thiamin-phosphate phosphotransferase, EC 2.7.4.16
   Thiamine phosphate + ATP → TPP + ADP  (cytosol)
   Genes: dvn:HQ394_00345

2. Thiamin Diphosphate Phosphohydrolase, EC 3.6.1.15
   H2O + TPP ⇌ Phosphate + H+ + Thiamine phosphate  (cytosol)
   Genes: psuu:Psuf_007680 or chit:FW415_05530 or adc:FOC79_00350

3. Rxnqt-4191.D, EC 3.1.3.-, 3.1.3.100, 3.1.3.2
   H2O + Thiamine phosphate → Thiamin + Phosphate + H+  (cytosol)
   Genes: psuu:Psuf_007680 or chit:FW415_05530 or adc:FOC79_00350

4. Thiamine Pyrophosphokinase, EC 2.7.6.2
   ATP + Thiamin ⇌ AMP + TPP + H+  (cytosol)
   Genes: adc:FOC79_00340

Genes: dvn:HQ394_00345, psuu:Psuf_007680, chit:FW415_05530, adc:FOC79_00350, adc:FOC79_00340